blankName (saracardoso/Metabolic_Models): Heme synthesis
Organism: Homo sapiens
4 reactions and 2 genes.

1. Protoporphyrinogen Oxidase, Mitochondrial, EC 1.3.3.4
   3 O2 + 2 protoporphyrinogen IX => 6 H2O + 2 protoporphyrin  (mitochondria)
   Genes: PPOX
   Evidence: PMID 8771201
   MetaNetX MNXR103128 Closed in the default model.

2. Ferrochelatase, Mitochondrial, EC 4.99.1.1
   Fe2+ + protoporphyrin => 2 H+ + heme  (mitochondria)
   Genes: FECH
   Evidence: PMID 7983009
   Rhea 22586, 22584; MetaNetX MNXR99471 Closed in the default model.

3. Protoporphyrinogen Oxidase (Aerobic)
   1.5 O2 + protoporphyrinogen IX => 3 H2O + protoporphyrin  (cytosol)
   Evidence: PMID 21749716
   MetaNetX MNXR103128

4. Ferrochelatase, Cytosol
   Fe2+ + protoporphyrin => 2 H+ + heme  (cytosol)
   Evidence: PMID 21749716
   MetaNetX MNXR99471 Closed in the default model.